Reactions with no subsystem in Yarrowia lipolytica (part 1 of 3)
Subsystem of v4.1.2 (Halion1/dFBA-Y.lipo), a genome-scale metabolic model of Yarrowia lipolytica. It holds 679 reactions and 184 genes.

reaction | equation | compartment | EC | gene rule | PMID
1,6-beta-glucan synthase | UDP-D-glucose [cytoplasm] -> (1-6)-beta-D-glucan [cell envelope] + H+ [cytoplasm] + UDP [cytoplasm] | several | - | YALI0C14190g | 8321211
1-acyl-sn-gylcerol-3-phosphate acyltransferase | acyl-CoA + 1-acyl-sn-glycerol 3-phosphate -> coenzyme A + phosphatidate | endoplasmic reticulum membrane | 2.3.1.51 | YALI0E18964g or YALI0F19514g | -
1-acyl-sn-gylcerol-3-phosphate acyltransferase | acyl-CoA + 1-acyl-sn-glycerol 3-phosphate -> coenzyme A + phosphatidate | lipid particle | 2.3.1.51 | YALI0E18964g or YALI0F10010g or YALI0D17534g | -
4-aminobenzoate synthase | 4-amino-4-deoxychorismate -> 4-aminobenzoate + H+ + pyruvate | cytoplasm | 4.1.3.38 | YALI0D16269g | -
4-aminobenzoate transport | 4-aminobenzoate [cytoplasm] <-> 4-aminobenzoate [extracellular] | several | - | - | -
4-aminobenzoate transport | 4-aminobenzoate [cytoplasm] <-> 4-aminobenzoate [mitochondrion] | several | - | - | -
pyruvate transport | H+ [extracellular] + pyruvate [extracellular] <-> H+ [cytoplasm] + pyruvate [cytoplasm] | several | - | YALI0C15488g or YALI0C21406g or YALI0D20108g or YALI0D24607g or YALI0E32901g | -
pyruvate transport | H+ [cytoplasm] + pyruvate [cytoplasm] -> H+ [mitochondrion] + pyruvate [mitochondrion] | several | - | YALI0F00264g and YALI0C03223g | 22628558
(R)-Lactate:NAD+ oxidoreductase | (R)-lactate + NAD <-> NADH + H+ + pyruvate | mitochondrion | - | - | -
4PP-IP5 depyrophosphorylation to IP6 | 4-diphospho-1D-myo-inositol pentakisphosphate + H2O <-> 2 H+ + myo-inositol hexakisphosphate + phosphate | cytoplasm | 2.7.4.21, 2.7.4.24, 3.6.1.52, 3.6.1.60 | YALI0A04675g or YALI0B13464g | 17412958
6PP-IP5 depyrophosphorylation to IP6 | 6-diphospho-1D-myo-inositol pentakisphosphate + H2O <-> 2 H+ + myo-inositol hexakisphosphate + phosphate | cytoplasm | 2.7.4.21, 2.7.4.24, 3.6.1.52, 3.6.1.60 | YALI0A04675g or YALI0B13464g | 17412958
inositol hexakisphosphate transport | myo-inositol hexakisphosphate [cytoplasm] <-> myo-inositol hexakisphosphate [nucleus] | several | - | - | -
5-diphosphoinositol-1,2,3,4,6-pentakisphosphate diphosphohydrolase | 5-diphospho-1D-myo-inositol pentakisphosphate + H2O -> 2 H+ + myo-inositol hexakisphosphate + phosphate | cytoplasm | 3.6.1.52, 3.6.1.60 | YALI0A04675g | 10419486
5-methylthioribose-1-phosphate isomerase | S-methyl-5-thio-alpha-D-ribose 1-phosphate <-> S-methyl-5-thio-D-ribulose 1-phosphate | cytoplasm | - | YALI0A16698g | 14506228
5-methylthio-5-deoxy-D-ribulose 1-phosphate dehydratase | S-methyl-5-thio-D-ribulose 1-phosphate -> 5-(methylsulfanyl)-2,3-dioxopentyl phosphate + H2O | cytoplasm | - | YALI0C20427g | 14506228
5PP-IP5 pyrophosphorylation to 4,5-PP2-IP4 | 5-diphospho-1D-myo-inositol pentakisphosphate + 2 H+ + phosphate <-> 4,5-bis(diphospho)-1D-myo-inositol tetrakisphosphate + H2O | cytoplasm | 2.7.4.21, 2.7.4.24 | YALI0B13464g | 17412958
5PP-IP5 pyrophosphorylation to 5,6-PP2-IP4 | 5-diphospho-1D-myo-inositol pentakisphosphate + 2 H+ + phosphate <-> 5,6-bis(diphospho)-1D-myo-inositol tetrakisphosphate + H2O | cytoplasm | 2.7.4.21, 2.7.4.24 | YALI0B13464g | 17412958
diphosphoinositol-1,3,4,6-tetrakisphosphate diphosphohydrolase | 5,6-bis(diphospho)-1D-myo-inositol tetrakisphosphate + 3 H2O -> 6 H+ + myo-inositol 1,3,4,5,6-pentakisphosphate + 3 phosphate | cytoplasm | 3.6.1.52, 3.6.1.60 | YALI0A04675g | 10419486
1D-myo-inositol 1,3,4,5,6-pentakisphosphate diffusion | myo-inositol 1,3,4,5,6-pentakisphosphate [cytoplasm] <-> myo-inositol 1,3,4,5,6-pentakisphosphate [nucleus] | several | - | - | -
ADP-ribose 2,3-cyclic phosphodiesterase | 2',3'-cyclic AMP + H+ + H2O -> adenosine 2'-phosphate | cytoplasm | 3.1.4.37 | YALI0A20295g | 10734185
dihydroneopterin monophosphate dephosphorylase | H2O + 7,8-dihydroneopterin 3'-phosphate -> 7,8-dihydroneopterin + phosphate | cytoplasm | 3.6.-.- | YALI0E33495g | -
dhnpt transport | 7,8-dihydroneopterin [cytoplasm] <-> 7,8-dihydroneopterin [mitochondrion] | several | - | - | -
ethyl acetate-hydrolyzing esterase | ethyl acetate + H2O -> acetate + ethanol + H+ | cytoplasm | 3.1.-.- | YALI0B07227g | 10855721
acetate transport | acetate [cytoplasm] <-> acetate [extracellular] | several | - | YALI0C23298g or YALI0C23617g or YALI0E12837g or YALI0E27291g or YALI0F13145g or YALI0F16225g | 14968426
acetate transport | acetate [cytoplasm] <-> acetate [nucleus] | several | - | - | -
ethanol transport | ethanol [cytoplasm] <-> ethanol [extracellular] | several | - | - | -
ethanol transport, mitochondrial | ethanol [cytoplasm] <-> ethanol [mitochondrion] | several | - | - | -
glutathione peroxidase, mitochondria | 2 glutathione + hydrogen peroxide <-> glutathione disulfide + 2 H2O | mitochondrion | - | YALI0F21219g | 12138088
heme O monooxygenase | heme o + NADH + oxygen -> H2O + heme a + NAD | mitochondrion | 1.18.1.6 | YALI0B14839g and YALI0B02222g | 11788607
heme a transport | heme a [mitochondrion] <-> heme a [cytoplasm] | several | - | - | -
hydrogen peroxide reductase (thioredoxin) | hydrogen peroxide + TRX1 -> 2 H2O + TRX1 disulphide | cytoplasm | 1.11.1.15 | YALI0E31647g and YALI0B15125g | 15210711
oxidized thioredoxin transport | TRX1 disulphide [cytoplasm] <-> TRX1 disulphide [peroxisome] | several | - | - | -
hydrogen peroxide reductase (thioredoxin) | hydrogen peroxide + TRX1 -> 2 H2O + TRX1 disulphide | mitochondrion | 1.11.1.15 | YALI0F08195g and YALI0F01496g | 10821871
isoamyl acetate-hydrolyzing esterase | H2O + isoamyl acetate -> acetate + H+ + isoamylol | cytoplasm | 3.1.-.- | YALI0B07227g | 10855721
isoamyl alcohol transport | isoamylol [cytoplasm] <-> isoamylol [extracellular] | several | - | - | -
isoamyl alcohol transport | isoamylol [cytoplasm] <-> isoamylol [mitochondrion] | several | - | - | -
isobutyl acetate-hydrolyzing esterase | H2O + isobutyl acetate -> acetate + H+ + isobutanol | cytoplasm | 3.1.-.- | YALI0B07227g | 10855721
isobutyl alcohol transport | isobutanol [cytoplasm] <-> isobutanol [extracellular] | several | - | - | -
isobutyl alcohol transport | isobutanol [cytoplasm] <-> isobutanol [mitochondrion] | several | - | - | -
leukotriene A4 hydrolase | H2O + leukotriene A4 <-> (5S,6S)-di-HETE | cytoplasm | 3.3.2.6 | YALI0F00396g | 11601994
leukotriene A4 hydrolase | H2O + leukotriene A4 <-> (5S,6S)-di-HETE | nucleus | 3.3.2.6 | YALI0F00396g | 11601994
leukotriene A4 hydrolase | H2O + leukotriene A4 <-> Delta(6)-trans,Delta(8)-cis-leukotriene B4 | cytoplasm | 3.3.2.6 | YALI0F00396g | 11601994
leukotriene A4 hydrolase | H2O + leukotriene A4 <-> Delta(6)-trans,Delta(8)-cis-leukotriene B4 | nucleus | 3.3.2.6 | YALI0F00396g | 11601994
leukotriene A4 hydrolase | H2O + leukotriene A4 <-> leukotriene B4 | cytoplasm | 3.3.2.6 | YALI0F00396g | 11601994
leukotriene A4 hydrolase | H2O + leukotriene A4 <-> leukotriene B4 | nucleus | 3.3.2.6 | YALI0F00396g | 11601994
NADH dehydrogenase, cytosolic/mitochondrial | H+ [cytoplasm] + NADH [cytoplasm] + ubiquinone-6 [mitochondrion] -> NAD [cytoplasm] + ubiquinol-6 [mitochondrion] | several | 1.6.5.9 | YALI0F25135g | 9733747
NADH:ubiquinone oxidoreductase | H+ + NADH + ubiquinone-6 -> NAD + ubiquinol-6 | mitochondrion | 1.6.5.9 | YALI0F25135g | -
nucleoside diphosphatase | H2O + UDP -> H+ + phosphate + UMP | Golgi | 3.6.1.42 | YALI0C17941g | -
nucleoside-diphosphatase (GDP), Golgi | GDP + H2O -> GMP + H+ + phosphate | Golgi | 3.6.1.42 | YALI0C17941g | -
GDP-mannose antiport | GDP-alpha-D-mannose [cytoplasm] + GMP [Golgi] -> GDP-alpha-D-mannose [Golgi] + GMP [cytoplasm] | several | - | YALI0F21791g | 9395539
GDP-alpha-D-mannose transport | GDP-alpha-D-mannose [cytoplasm] <-> GDP-alpha-D-mannose [Golgi] | several | - | - | -
5'-nucleotidase (GMP) | GMP + H2O -> guanosine + phosphate | cytoplasm | - | YALI0F26785g | 23670538
guanosine transport | guanosine [cytoplasm] -> guanosine [mitochondrion] | several | - | - | -
taurcholate via ABC system | ATP [cytoplasm] + H2O [cytoplasm] + taurocholic acid [cytoplasm] -> ADP [cytoplasm] + H+ [cytoplasm] + phosphate [cytoplasm] + taurocholic acid [vacuole] | several | - | YALI0E14234g | 9182565
thioredoxin | hydrogen peroxide + TRX1 -> 2 H2O + TRX1 disulphide | nucleus | 1.11.1.15 | YALI0E31647g and YALI0E19448g | 12730197
(R)-mevalonate transport | (R)-mevalonate [extracellular] <-> (R)-mevalonate [cytoplasm] | several | - | - | 15215118
3-hexaprenyl-4,5-dihydroxybenzoate transport | 3-hexaprenyl-4,5-dihydroxybenzoic acid [cytoplasm] <-> 3-hexaprenyl-4,5-dihydroxybenzoic acid [mitochondrion] | several | - | - | 11583838
4-aminobutyrate transport | gamma-aminobutyrate [extracellular] + H+ [extracellular] -> gamma-aminobutyrate [cytoplasm] + H+ [cytoplasm] | several | - | YALI0A03135g or YALI0A07579g or YALI0A19558g or YALI0B09537g or YALI0D00495g or YALI0D15422g or YALI0D17688g or YALI0E07205g or YALI0F01078g | -
4-aminobutyrate transport | gamma-aminobutyrate [cytoplasm] <-> gamma-aminobutyrate [mitochondrion] | several | - | - | -
5-aminolevulinate transport | 5-aminolevulinate [extracellular] + H+ [extracellular] -> 5-aminolevulinate [cytoplasm] + H+ [cytoplasm] | several | - | YALI0A03135g or YALI0A07579g or YALI0A19558g or YALI0D00495g or YALI0D17688g or YALI0E07205g or YALI0F01078g | -
5-aminolevulinate transport | 5-aminolevulinate [cytoplasm] <-> 5-aminolevulinate [mitochondrion] | several | - | - | -
5-formyltetrahydrofolic acid transport | 5-formyltetrahydrofolic acid [extracellular] <-> 5-formyltetrahydrofolic acid [cytoplasm] | several | - | - | 8573145
8-Amino-7-oxononanoate transport | H+ [extracellular] + 8-amino-7-oxononanoate [extracellular] <-> H+ [cytoplasm] + 8-amino-7-oxononanoate [cytoplasm] | several | - | YALI0F01078g or YALI0A19558g or YALI0E07205g or YALI0D17688g or YALI0A03135g or YALI0D00495g or YALI0E18139g or YALI0A07579g | 10333520
acetic ester transport | ethyl acetate [cytoplasm] -> ethyl acetate [extracellular] | several | - | - | 10653746
adenine transport | adenine [extracellular] + H+ [extracellular] -> adenine [cytoplasm] + H+ [cytoplasm] | several | - | YALI0D07392g or YALI0F30569g | -
adenine transport | adenine [cytoplasm] <-> adenine [mitochondrion] | several | - | - | -
adenosine transport | adenosine [extracellular] + H+ [extracellular] -> adenosine [cytoplasm] + H+ [cytoplasm] | several | - | YALI0C23342g | 10827169
ADP/ATP transporter | ADP [cytoplasm] + ATP [mitochondrion] <-> ADP [mitochondrion] + ATP [cytoplasm] | several | - | YALI0A10659g or YALI0D08228g or YALI0F19712g | 22672422, 7003152, 14998997
ADP/ATP transporter | ADP [peroxisome] + ATP [cytoplasm] + H+ [peroxisome] -> ADP [cytoplasm] + ATP [peroxisome] + H+ [cytoplasm] | several | - | YALI0E03058g | -
allantoate uniport | allantoate [extracellular] -> allantoate [cytoplasm] | several | - | YALI0C13574g or YALI0C16907g or YALI0D05819g or YALI0D13970g or YALI0F16423g | -
allantoin uniport | allantoin [extracellular] -> allantoin [cytoplasm] | several | - | YALI0D05621g | -
ammonia transport | ammonium [extracellular] <-> ammonium [cytoplasm] | several | - | YALI0E27203g or YALI0F12925g or YALI0F16896g | 12966084
AMP/ATP transporter | AMP [peroxisome] + ATP [cytoplasm] + H+ [peroxisome] -> AMP [cytoplasm] + ATP [peroxisome] + H+ [cytoplasm] | several | - | YALI0E03058g | -
biotin uptake | H+ [extracellular] + biotin [extracellular] -> biotin [cytoplasm] + H+ [cytoplasm] | several | - | YALI0C00627g or YALI0C17281g or YALI0C17303g | -
choline transport | choline [extracellular] + H+ [extracellular] -> choline [cytoplasm] + H+ [cytoplasm] | several | - | YALI0A18183g | -
choline transport | choline [cell envelope] <-> choline [cytoplasm] | several | - | - | -
coenzyme A transport | coenzyme A [cytoplasm] -> coenzyme A [mitochondrion] | several | - | YALI0F15433g | 11158296
CTP transport | CMP [mitochondrion] + CTP [cytoplasm] + H+ [cytoplasm] -> CMP [cytoplasm] + CTP [mitochondrion] + H+ [mitochondrion] | several | - | YALI0F05500g | 16844075
CTP transport, mitochondrion-mitochondrial membrane | CTP [mitochondrion] <-> CTP [mitochondrial membrane] | several | - | - | -
CTP/CMP antiport | CMP [mitochondrion] + CTP [cytoplasm] + 2 H+ [cytoplasm] -> CMP [cytoplasm] + CTP [mitochondrion] + 2 H+ [mitochondrion] | several | - | YALI0F05500g | 16194150
cytidine transport | cytidine [extracellular] + H+ [extracellular] -> cytidine [cytoplasm] + H+ [cytoplasm] | several | - | YALI0C23342g | 10827170
cytosine transport | cytosine [extracellular] + H+ [extracellular] -> cytosine [cytoplasm] + H+ [cytoplasm] | several | - | YALI0D07392g or YALI0F30569g | -
D-lactate transport | (R)-lactate [extracellular] + H+ [extracellular] <-> (R)-lactate [cytoplasm] + H+ [cytoplasm] | several | - | YALI0C15488g or YALI0C21406g or YALI0D20108g or YALI0D24607g or YALI0E32901g | -
D-lactate transport | (R)-lactate [cytoplasm] + H+ [cytoplasm] -> (R)-lactate [mitochondrion] + H+ [mitochondrion] | several | - | - | 14871487
episterol transport | episterol [extracellular] <-> episterol [cytoplasm] | several | - | YALI0E14729g or YALI0F17996g or YALI0D25828g or YALI0B02544g or YALI0C20265g or YALI0B12980g | 12077145
episterol transport, cytoplasm-ER membrane | episterol [cytoplasm] <-> episterol [endoplasmic reticulum membrane] | several | - | - | -
episterol transport, ER membrane-lipid particle | episterol [endoplasmic reticulum membrane] <-> episterol [lipid particle] | several | - | - | -
ergosterol transport | ergosterol [extracellular] <-> ergosterol [cytoplasm] | several | - | YALI0E14729g or YALI0F17996g or YALI0D25828g or YALI0B02544g or YALI0C20265g or YALI0B12980g | 12077145
UDP-glucose:ergosterol glucosyltransferase | ergosterol + UDP-D-glucose -> ergosterol 3-beta-D-glucoside + H+ + UDP | cytoplasm | 2.4.1.173 | YALI0D18403g | 10224056
ergosterol transport | ergosterol [endoplasmic reticulum] <-> ergosterol [cytoplasm] | several | - | - | -
ergosterol transport | ergosterol [cytoplasm] <-> ergosterol [lipid particle] | several | - | - | -
ergosterol transport | ergosterol [cytoplasm] <-> ergosterol [cell envelope] | several | - | - | -
ergosterol transport, cytoplasm-ER membrane | ergosterol [cytoplasm] <-> ergosterol [endoplasmic reticulum membrane] | several | - | - | -
ergosterol transport, ER-ER membrane | ergosterol [endoplasmic reticulum] <-> ergosterol [endoplasmic reticulum membrane] | several | - | - | -
ethanolamine transport | ethanolamine [extracellular] <-> ethanolamine [cytoplasm] | several | - | - | 15201274
fadH2 transport | FADH2 [mitochondrion] -> FADH2 [cytoplasm] | several | - | YALI0A16863g | 8631763
fecosterol transport | fecosterol [extracellular] <-> fecosterol [cytoplasm] | several | - | YALI0B02544g or YALI0F17996g or YALI0B12980g or YALI0C20265g or YALI0E14729g | 12077145
fecosterol transport, cytoplasm-ER membrane | fecosterol [cytoplasm] <-> fecosterol [endoplasmic reticulum membrane] | several | - | - | -
fecosterol transport, ER membrane-lipid particle | fecosterol [endoplasmic reticulum membrane] <-> fecosterol [lipid particle] | several | - | - | -
folic acid transport | folate [extracellular] <-> folate [cytoplasm] | several | - | - | 15215118
glutathione transport | glutathione [extracellular] -> glutathione [cytoplasm] | several | - | YALI0C22616g | 10788431
reduced glutathione via ABC system | ATP [cytoplasm] + glutathione [cytoplasm] + H2O [cytoplasm] -> ADP [cytoplasm] + glutathione [vacuole] + H+ [cytoplasm] + phosphate [cytoplasm] | several | - | YALI0E25069g or YALI0F12089g | 9729482
glutathione transport | glutathione [cytoplasm] <-> glutathione [vacuole] | several | - | YALI0E25069g or YALI0F12089g | 10790694
glycero-3-phospho-1-inositol transport | 1-(sn-glycero-3-phospho)-1D-myo-inositol [extracellular] <-> 1-(sn-glycero-3-phospho)-1D-myo-inositol [cytoplasm] | several | - | YALI0D08382g | 15145930
1-(sn-glycero-3-phospho)-1D-myo-inositol transport, cell envelope-cytoplasm | 1-(sn-glycero-3-phospho)-1D-myo-inositol [cell envelope] <-> 1-(sn-glycero-3-phospho)-1D-myo-inositol [cytoplasm] | several | - | - | -
glycero-3-phosphocholine transport | sn-glycero-3-phosphocholine [extracellular] <-> sn-glycero-3-phosphocholine [cytoplasm] | several | - | YALI0D08382g | 15145930
sn-glycero-3-phosphocholine transport, ER membrane-cytoplasm | sn-glycero-3-phosphocholine [endoplasmic reticulum membrane] <-> sn-glycero-3-phosphocholine [cytoplasm] | several | - | - | -
sn-glycero-3-phosphocholine transport, cell envelope-cytoplasm | sn-glycero-3-phosphocholine [cell envelope] <-> sn-glycero-3-phosphocholine [cytoplasm] | several | - | - | -
glycine transport | H+ [extracellular] + L-glycine [extracellular] <-> H+ [cytoplasm] + L-glycine [cytoplasm] | several | - | YALI0B09537g or YALI0B16522g or YALI0B19492g or YALI0B19800g or YALI0C00451g or YALI0C09889g or YALI0C17237g or YALI0D15422g or YALI0E10219g or YALI0F19866g | 9573211
glycine transport | L-glycine [cytoplasm] <-> L-glycine [mitochondrion] | several | - | - | -
glycogen vacuolar 'transport' via autophagy | glycogen [cytoplasm] -> glycogen [vacuole] | several | - | - | 11486014
GTP/GDP translocase | GDP [mitochondrion] + GTP [cytoplasm] + H+ [cytoplasm] -> GDP [cytoplasm] + GTP [mitochondrion] + H+ [mitochondrion] | several | - | YALI0C14498g | 14998997
guanine transport | guanine [extracellular] + H+ [extracellular] <-> guanine [cytoplasm] + H+ [cytoplasm] | several | - | YALI0D07392g or YALI0F30569g | -
guanine transport | guanine [cytoplasm] <-> guanine [mitochondrion] | several | - | - | -
inositol transport | H+ [extracellular] + myo-inositol [extracellular] -> H+ [cytoplasm] + myo-inositol [cytoplasm] | several | - | YALI0F23903g | -
myo-inositol transport, cytoplasm-ER membrane | myo-inositol [cytoplasm] <-> myo-inositol [endoplasmic reticulum membrane] | several | - | - | -
iron (II) transport | iron [cytoplasm] -> iron [mitochondrion] | several | - | - | 9660806
isoamyl acetate transport | isoamyl acetate [cytoplasm] -> isoamyl acetate [extracellular] | several | - | - | 10653746
isobutyl acetate transport | isobutyl acetate [cytoplasm] -> isobutyl acetate [extracellular] | several | - | - | 10653746
isopentenyl diphosphate transport | isopentenyl diphosphate [cytoplasm] <-> isopentenyl diphosphate [mitochondrion] | several | - | - | 11583838
L-alanine transport | H+ [extracellular] + L-alanine [extracellular] <-> H+ [cytoplasm] + L-alanine [cytoplasm] | several | - | YALI0B09537g or YALI0B16522g or YALI0B19492g or YALI0B19800g or YALI0C00451g or YALI0C09889g or YALI0C17237g or YALI0D15422g or YALI0E10219g or YALI0F19866g | 7495881, 9489675
L-arganine transport | H+ [extracellular] + L-arginine [extracellular] <-> H+ [cytoplasm] + L-arginine [cytoplasm] | several | - | YALI0B16522g or YALI0B19338g or YALI0B19492g or YALI0B19800g or YALI0C00451g or YALI0C09889g or YALI0C17237g or YALI0E10219g or YALI0F19866g | -
arginine transport | H+ [cytoplasm] + L-arginine [cytoplasm] -> H+ [mitochondrion] + L-arginine [mitochondrion] | several | - | - | 9874237
L-asparagine transport | H+ [extracellular] + L-asparagine [extracellular] <-> H+ [cytoplasm] + L-asparagine [cytoplasm] | several | - | YALI0B16522g or YALI0B19492g or YALI0B19800g or YALI0C00451g or YALI0C09889g or YALI0C17237g or YALI0D15422g or YALI0E10219g or YALI0F19866g | 8660458
L-asparagine transport | H+ [vacuole] + L-asparagine [cytoplasm] -> H+ [cytoplasm] + L-asparagine [vacuole] | several | - | YALI0F30063g | 11274162
asparagine transport | L-asparagine [cytoplasm] -> L-asparagine [mitochondrion] | several | - | - | -
L-aspartate transport | H+ [vacuole] + L-aspartate [vacuole] -> H+ [cytoplasm] + L-aspartate [cytoplasm] | several | - | YALI0D11836g | 11274162
L-aspartate transport | H+ [extracellular] + L-aspartate [extracellular] <-> H+ [cytoplasm] + L-aspartate [cytoplasm] | several | - | YALI0B16522g or YALI0B19492g or YALI0B19800g or YALI0C00451g or YALI0C09889g or YALI0C17237g or YALI0D15422g or YALI0E10219g or YALI0E20713g or YALI0F19866g | -
aspartate-glutamate transporter | L-aspartate [cytoplasm] + L-glutamate [peroxisome] <-> L-glutamate [cytoplasm] + L-aspartate [peroxisome] | several | - | - | -
aspartate-glutamate transporter | L-aspartate [mitochondrion] + L-glutamate [cytoplasm] -> L-aspartate [cytoplasm] + L-glutamate [mitochondrion] | several | - | YALI0D26147g | 14622413
L-glutamate transport | L-glutamate [cytoplasm] -> L-glutamate [mitochondrion] | several | - | YALI0D26147g | 14622413
L-glutamate transport | H+ [extracellular] + L-glutamate [extracellular] <-> H+ [cytoplasm] + L-glutamate [cytoplasm] | several | - | YALI0B16522g or YALI0B19492g or YALI0B19800g or YALI0C00451g or YALI0C09889g or YALI0C17237g or YALI0D15422g or YALI0E10219g or YALI0E20713g or YALI0F19866g | -
L-glutamate transport | L-glutamate [cytoplasm] <-> L-glutamate [nucleus] | several | - | - | -
L-carnitine transport | (R)-carnitine [extracellular] <-> (R)-carnitine [cytoplasm] | several | - | YALI0C07678g | -
carnitine transport | (R)-carnitine [cytoplasm] -> (R)-carnitine [peroxisome] | several | - | - | -
carnitine-acetylcarnitine carrier | (R)-carnitine [cytoplasm] + O-acetylcarnitine [peroxisome] -> (R)-carnitine [peroxisome] + O-acetylcarnitine [cytoplasm] | several | - | - | -
carnithine-acetylcarnithine carrier | (R)-carnitine [mitochondrion] + O-acetylcarnitine [cytoplasm] -> (R)-carnitine [cytoplasm] + O-acetylcarnitine [mitochondrion] | several | - | YALI0C02431g | -
O-acetylcarnintine transport into mitochondria | O-acetylcarnitine [cytoplasm] -> O-acetylcarnitine [mitochondrion] | several | - | - | -
L-cystine transport | H+ [extracellular] + L-cysteine [extracellular] <-> H+ [cytoplasm] + L-cysteine [cytoplasm] | several | - | YALI0B16522g or YALI0B19492g or YALI0B19800g or YALI0C09889g or YALI0C17237g or YALI0E10219g or YALI0F19866g | 9573211
L-glutamate transport | H+ [vacuole] + L-glutamate [vacuole] -> H+ [cytoplasm] + L-glutamate [cytoplasm] | several | - | YALI0D11836g | 11274162
L-glutamine transport | H+ [extracellular] + L-glutamine [extracellular] <-> H+ [cytoplasm] + L-glutamine [cytoplasm] | several | - | YALI0B16522g or YALI0B19492g or YALI0B19800g or YALI0C00451g or YALI0C09889g or YALI0C17237g or YALI0D15422g or YALI0E10219g or YALI0F19866g | -
L-glutamine transport | H+ [vacuole] + L-glutamine [cytoplasm] -> H+ [cytoplasm] + L-glutamine [vacuole] | several | - | YALI0F30063g | 11274162
L-glutamine transport | L-glutamine [cytoplasm] <-> L-glutamine [nucleus] | several | - | - | -
L-histidine transport | H+ [extracellular] + L-histidine [extracellular] <-> H+ [cytoplasm] + L-histidine [cytoplasm] | several | - | YALI0B16522g or YALI0B19492g or YALI0B19800g or YALI0C09889g or YALI0C17237g or YALI0E10219g or YALI0F19866g | -
hnRNP arginine N-methyltransferase | L-histidine + S-adenosyl-L-methionine -> H+ + N(pros)-methyl-L-histidine + S-adenosyl-L-homocysteine | cytoplasm | 2.1.1.- | YALI0E18282g | 8647869
S-adenosyl-L-homocysteine transport | S-adenosyl-L-homocysteine [cytoplasm] <-> S-adenosyl-L-homocysteine [mitochondrion] | several | - | - | -
S-adenosyl-L-homocysteine transport, cytoplasm-ER membrane | S-adenosyl-L-homocysteine [cytoplasm] <-> S-adenosyl-L-homocysteine [endoplasmic reticulum membrane] | several | - | - | -
L-histidine transport, mitochondrial | L-histidine [cytoplasm] -> L-histidine [mitochondrion] | several | - | - | -
L-isoleucine transport | H+ [extracellular] + L-isoleucine [extracellular] <-> H+ [cytoplasm] + L-isoleucine [cytoplasm] | several | - | YALI0B16522g or YALI0B19492g or YALI0B19800g or YALI0C09889g or YALI0C17237g or YALI0E10219g or YALI0F19866g | -
L-isoleucine transport | H+ [vacuole] + L-isoleucine [cytoplasm] -> H+ [cytoplasm] + L-isoleucine [vacuole] | several | - | YALI0F30063g | 11274162
L-lactate transport | (S)-lactate [extracellular] + H+ [extracellular] -> (S)-lactate [cytoplasm] + H+ [cytoplasm] | several | - | YALI0C15488g or YALI0C21406g or YALI0D20108g or YALI0D24607g or YALI0E32901g | 10198029
L-lactate transport | (S)-lactate [cytoplasm] <-> (S)-lactate [mitochondrion] | several | - | YALI0C15488g or YALI0C21406g or YALI0D20108g or YALI0D24607g or YALI0E32901g | 17761666
(S)-lactate transporter [c] - [p] | (S)-lactate [cytoplasm] <-> (S)-lactate [peroxisome] | several | - | - | -
Peroxisomal lactate dehydrogenase | (S)-lactate + oxygen <-> 3-(4-hydroxyphenyl)pyruvate + hydrogen peroxide | peroxisome | - | - | -
L-leucine transport | H+ [extracellular] + L-leucine [extracellular] <-> H+ [cytoplasm] + L-leucine [cytoplasm] | several | - | YALI0B16522g or YALI0B19492g or YALI0B19800g or YALI0C09889g or YALI0C17237g or YALI0E10219g or YALI0F19866g | -
L-leucine transport, vacuoluar | H+ [vacuole] + L-leucine [cytoplasm] -> H+ [cytoplasm] + L-leucine [vacuole] | several | - | YALI0F30063g | 11274162
L-lysine transport | H+ [extracellular] + L-lysine [extracellular] <-> H+ [cytoplasm] + L-lysine [cytoplasm] | several | - | YALI0B09537g or YALI0B16522g or YALI0B19338g or YALI0B19492g or YALI0B19800g or YALI0C09889g or YALI0C17237g or YALI0E10219g or YALI0F19866g | -
lysine transport | L-lysine [cytoplasm] -> L-lysine [mitochondrion] | several | - | - | -
L-methionine transport | H+ [extracellular] + L-methionine [extracellular] <-> H+ [cytoplasm] + L-methionine [cytoplasm] | several | - | YALI0B16522g or YALI0B19492g or YALI0B19800g or YALI0C09889g or YALI0C17237g or YALI0E10219g or YALI0F19866g or YALI0F25795g | -
L-phenylalanine transport | H+ [extracellular] + L-phenylalanine [extracellular] <-> H+ [cytoplasm] + L-phenylalanine [cytoplasm] | several | - | YALI0B16522g or YALI0B19492g or YALI0B19800g or YALI0C09889g or YALI0C17237g or YALI0E10219g or YALI0F19866g | -
phenylalanine transport | L-phenylalanine [cytoplasm] -> L-phenylalanine [mitochondrion] | several | - | - | -
L-proline transport | H+ [extracellular] + L-proline [extracellular] <-> H+ [cytoplasm] + L-proline [cytoplasm] | several | - | YALI0B09537g or YALI0B16522g or YALI0B19492g or YALI0B19800g or YALI0C09889g or YALI0C17237g or YALI0D15422g or YALI0E10219g or YALI0F19866g | -
L-proline transport | L-proline [cytoplasm] <-> L-proline [mitochondrion] | several | - | - | -
L-serine transport | H+ [extracellular] + L-serine [extracellular] <-> H+ [cytoplasm] + L-serine [cytoplasm] | several | - | YALI0B16522g or YALI0B19492g or YALI0B19800g or YALI0C00451g or YALI0C09889g or YALI0C17237g or YALI0D15422g or YALI0E10219g or YALI0E20713g or YALI0F19866g | -
L-serine transport | L-serine [cytoplasm] <-> L-serine [endoplasmic reticulum] | several | - | - | -
serine transport | L-serine [cytoplasm] <-> L-serine [mitochondrion] | several | - | - | -
L-serine transport, cytoplasm-ER membrane | L-serine [cytoplasm] <-> L-serine [endoplasmic reticulum membrane] | several | - | - | -
L-threonine transport | H+ [extracellular] + L-threonine [extracellular] <-> H+ [cytoplasm] + L-threonine [cytoplasm] | several | - | YALI0B16522g or YALI0B19492g or YALI0B19800g or YALI0C09889g or YALI0C17237g or YALI0E10219g or YALI0F19866g | 9489675
threonine transport | L-threonine [cytoplasm] -> L-threonine [mitochondrion] | several | - | - | -
L-tryptophan transport | H+ [extracellular] + L-tryptophan [extracellular] <-> H+ [cytoplasm] + L-tryptophan [cytoplasm] | several | - | YALI0B16522g or YALI0B19492g or YALI0B19800g or YALI0C09889g or YALI0C17237g or YALI0E10219g or YALI0F19866g | 9573211
tryptophan transport | L-tryptophan [cytoplasm] -> L-tryptophan [mitochondrion] | several | - | - | -
L-tyrosine transport | H+ [extracellular] + L-tyrosine [extracellular] <-> H+ [cytoplasm] + L-tyrosine [cytoplasm] | several | - | YALI0B16522g or YALI0B19492g or YALI0B19800g or YALI0C09889g or YALI0C17237g or YALI0E10219g or YALI0F19866g | -
L-tyrosine transport | H+ [vacuole] + L-tyrosine [cytoplasm] -> H+ [cytoplasm] + L-tyrosine [vacuole] | several | - | YALI0F30063g | 15572352
tyrosine transport | L-tyrosine [cytoplasm] -> L-tyrosine [mitochondrion] | several | - | - | -
tyrosine transport | L-tyrosine [cytoplasm] <-> L-tyrosine [peroxisome] | several | - | - | -
L-valine transport | H+ [extracellular] + L-valine [extracellular] <-> H+ [cytoplasm] + L-valine [cytoplasm] | several | - | YALI0B16522g or YALI0B19492g or YALI0B19800g or YALI0C09889g or YALI0C17237g or YALI0E10219g or YALI0F19866g | -
valine transport | L-valine [cytoplasm] <-> L-valine [mitochondrion] | several | - | - | -
lanosterol transport | lanosterol [extracellular] <-> lanosterol [cytoplasm] | several | - | YALI0E14729g or YALI0F17996g or YALI0D25828g or YALI0B02544g or YALI0C20265g or YALI0B12980g | 12077145
lanosterol transport, cytoplasm-ER membrane | lanosterol [cytoplasm] <-> lanosterol [endoplasmic reticulum membrane] | several | - | - | -
lanosterol transport, ER membrane-lipid particle | lanosterol [endoplasmic reticulum membrane] <-> lanosterol [lipid particle] | several | - | - | -
maltose transport | H+ [extracellular] + maltose [extracellular] -> H+ [cytoplasm] + maltose [cytoplasm] | several | - | YALI0A14212g or YALI0B00396g | 7483839
NAD transport | NAD [cytoplasm] -> NAD [mitochondrion] | several | - | YALI0E16478g | 16291748, 9169870
NAD transport | dAMP [mitochondrion] + NAD [cytoplasm] -> dAMP [cytoplasm] + NAD [mitochondrion] | several | - | YALI0E16478g | 16291748
deoxyadenylate kinase | ATP + dAMP <-> ADP + dADP | cytoplasm | - | YALI0F09339g | -
dADP transport | dADP [cytoplasm] <-> dADP [nucleus] | several | - | - | -
NAD transport | AMP [mitochondrion] + NAD [cytoplasm] -> AMP [cytoplasm] + NAD [mitochondrion] | several | - | YALI0E16478g | 16291748
NAD transport | dGMP [mitochondrion] + NAD [cytoplasm] -> dGMP [cytoplasm] + NAD [mitochondrion] | several | - | YALI0E16478g | 16291748
nicotinate transport | nicotinate [extracellular] <-> nicotinate [cytoplasm] | several | - | YALI0F21109g or YALI0E27247g or YALI0F19536g or YALI0C08569g or YALI0D10043g or YALI0F28193g or YALI0E20273g or YALI0D12100g or YALI0C02783g or YALI0E20471g or YALI0F05984g or YALI0F28369g | 10869563
ornithine transport | H+ [cytoplasm] + ornithine [mitochondrion] -> H+ [mitochondrion] + ornithine [cytoplasm] | several | - | YALI0D06798g or YALI0A20988g | 10428783
orntithine transport | H+ [extracellular] + ornithine [extracellular] <-> H+ [cytoplasm] + ornithine [cytoplasm] | several | - | YALI0B16522g or YALI0B19338g or YALI0B19492g or YALI0B19800g or YALI0C00451g or YALI0C09889g or YALI0C17237g or YALI0E10219g or YALI0F19866g | -
oxaloacetate transport | H+ [cytoplasm] + oxaloacetate [cytoplasm] -> H+ [mitochondrion] + oxaloacetate [mitochondrion] | several | - | YALI0E04048g | -
pantothenate transport | H+ [extracellular] + (R)-pantothenate [extracellular] <-> (R)-pantothenate [cytoplasm] + H+ [cytoplasm] | several | - | YALI0F06842g | -
pentaprenyl diphosphate transport | pentaprenyl diphosphate [cytoplasm] <-> pentaprenyl diphosphate [mitochondrion] | several | - | - | 11583838
phosphate transport | H+ [extracellular] + phosphate [extracellular] <-> H+ [cytoplasm] + phosphate [cytoplasm] | several | - | YALI0A15125g or YALI0A21307g or YALI0E23859g or YALI0E31064g | -
phosphate transport | H+ [cytoplasm] + phosphate [cytoplasm] -> H+ [mitochondrion] + phosphate [mitochondrion] | several | - | YALI0C05753g or YALI0F14223g | -
potassium transport | H+ [extracellular] + potassium [extracellular] <-> H+ [cytoplasm] + potassium [cytoplasm] | several | - | YALI0B17864g | 3043197
putrescine transport | H+ [cytoplasm] + putrescine [extracellular] <-> H+ [extracellular] + putrescine [cytoplasm] | several | - | YALI0A15576g or YALI0F07062g | 9920864
putrescine transport | H+ [vacuole] + putrescine [cytoplasm] <-> H+ [cytoplasm] + putrescine [vacuole] | several | - | YALI0A15576g or YALI0F07062g | 11171066
pyridoxine symport | H+ [extracellular] + pyridoxine [extracellular] <-> H+ [cytoplasm] + pyridoxine [cytoplasm] | several | - | YALI0D07392g | 12649274
S-adenosyl-L-methionine transport | H+ [extracellular] + S-adenosyl-L-methionine [extracellular] -> H+ [cytoplasm] + S-adenosyl-L-methionine [cytoplasm] | several | - | YALI0B16522g or YALI0B19492g or YALI0B19800g or YALI0C09889g or YALI0C17237g or YALI0E10219g or YALI0F19866g | -
diphthine synthase | 2-(3-amino-3-carboxypropyl)-L-histidine + S-adenosyl-L-methionine -> 2-[3-carboxy-3-(methylammonio)propyl]-L-histidine + H+ + S-adenosyl-L-homocysteine | cytoplasm | 2.1.1.314 | YALI0F17138g | 1508200
nicotinamide N-methyltransferase | nicotinamide + S-adenosyl-L-methionine -> 1-methylnicotinamide + S-adenosyl-L-homocysteine | cytoplasm | 2.1.1.- | YALI0A09636g | 12736687